SRR9275334.asm1 (Gibbons-Lab/2021_microbiome_course_data): Aromatic Compound degradation
Organism: an organism or community that the file does not name
4 reactions and 2 genes.
The model file names no subsystems; reactions are grouped by the subsystem or pathway that their identifiers have in BiGG, VMH, KEGG or MetaCyc, so a group may be only a fragment of its pathway.

- Benzyl alcohol + NAD+ <=> Benzaldehyde + H+ + NADH in the cytosol. Benzyl alcohol dehydrogenase (EC 1.1.1.1, 1.1.1.21, 1.1.1.90), encoded by k141_42_6.
- (Hydroxymethylphenyl)succinyl-CoA + NAD+ <=> H+ + NADH + O-Succinylbenzoyl-CoA in the cytosol. 2-[hydroxy(phenyl)methyl]-succinyl-CoA dehydrogenase, encoded by k141_44_74.
- CoA + 4 H+ + O-Succinylbenzoyl-CoA <=> Benzoyl-CoA + Succinyl-CoA in the cytosol. Benzoylsuccinyl-CoA thiolase, no gene assigned.
- Benzoate + 4 H+ + Succinyl-CoA <=> Benzoyl-CoA + Succinate in the cytosol. Succinyl:benzoate CoA transferase, no gene assigned.